One subsystem of Path2Models BMID000000141532, a genome-scale metabolic model of Coxiella burnetii (strain Dugway 5J108-111): 21 reactions and 28 genes.
The model assigns no subsystems; reactions are grouped by the KEGG pathway of their KEGG reaction, so a group may be only a fragment of its pathway. Arrows are two-way because the pipeline did not curate directions.

1. L-aspartate:oxygen oxidoreductase, EC 1.4.3.16
   H(+) + hydrogen peroxide + Iminoaspartate <-> dioxygen + L-aspartate(1-)  (intracellular)
   Genes: CBUD_2006 or MetaCyc_GJTP_2108_MONOMER
   KEGG R00481

2. L-aspartate:NADP+ oxidoreductase (deaminating), EC 1.4.1.21
   H(+) + H(+) + Iminoaspartate + NADPH <-> L-aspartate(1-) + NADP(+)  (intracellular)
   Genes: CBUD_2006
   KEGG R07407

3. L-aspartate:NAD+ oxidoreductase (deaminating), EC 1.4.1.21
   H(+) + H(+) + NADH(2-) + Iminoaspartate <-> L-aspartate(1-) + NAD(+)  (intracellular)
   Genes: CBUD_2006
   KEGG R07410

4. Deamido-NAD+:L-glutamine amido-ligase (AMP-forming), EC 6.3.1.5, 6.3.5.1
   H2O + ATP + deamido-NAD(2-) + L-glutamine zwitterion <-> H(+) + diphosphate(3-) + AMP + NAD(+) + L-glutamate  (intracellular)
   Genes: CBUD_0922 or MetaCyc_GJTP_984_MONOMER
   KEGG R00257

5. NAD+ phosphohydrolase, EC 3.6.1.22, 3.6.1.9, 6.5.1.2
   H2O + NAD(+) <-> 2 H(+) + AMP + beta-nicotinamide D-ribonucleotide  (intracellular)
   Genes: CBUD_1094 or MetaCyc_GJTP_1159_MONOMER
   KEGG R00103

6. ATP:nicotinamide-nucleotide adenylyltransferase, EC 2.7.7.1, 2.7.7.18
   H(+) + ATP + beta-nicotinamide D-ribonucleotide <-> diphosphate(3-) + NAD(+)  (intracellular)
   Genes: CBUD_1509
   KEGG R00137

7. ATP:NAD+ 2'-phosphotransferase, EC 2.7.1.23
   H(+) + NADP(+) + ADP <-> ATP + NAD(+)  (intracellular)
   Genes: CBUD_1384 or CBUD_0164 or CBUD_0165 or CBUD_0166 or MetaCyc_GJTP_1469_MONOMER
   KEGG R00104

8. NADPH:NAD+ oxidoreductase, EC 1.6.1.1, 1.6.1.2
   NADPH + NAD(+) <-> NADH(2-) + NADP(+)  (intracellular)
   Genes: CBUD_0164 or CBUD_0165 or CBUD_0166 or CBUD_1384 or MetaCyc_GJTP_177_MONOMER or MetaCyc_GJTP_178_MONOMER or MetaCyc_GJTP_179_MONOMER
   KEGG R00112

9. NADP+ 2'-phosphohydrolase, EC 3.1.3.-
   H2O + NADP(+) <-> NAD(+) + phosphate  (intracellular)
   KEGG R00118

10. deamido-NAD+:ammonia ligase (AMP-forming), EC 6.3.1.5, 6.3.5.1
   H(+) + diphosphate(3-) + AMP + NAD(+) <-> NH4(+) + ATP + deamido-NAD(2-)  (intracellular)
   Genes: CBUD_0922 or MetaCyc_GJTP_984_MONOMER
   KEGG R00189

11. Deamino-NAD+ nucleotidohydrolase, EC 3.6.1.22, 3.6.1.9
   H2O + deamido-NAD(2-) <-> 2 H(+) + AMP + nicotinate beta-D-ribonucleotide  (intracellular)
   Genes: CBUD_1094
   KEGG R03004

12. Nicotinate-nucleotide:pyrophosphate phosphoribosyltransferase (carboxylating), EC 2.4.2.19
   2 H(+) + 5-phosphoribosyl diphosphate + quinolinate(2-) <-> diphosphate(3-) + CO(2) + nicotinate beta-D-ribonucleotide  (intracellular)
   Genes: CBUD_2010 or MetaCyc_GJTP_2115_MONOMER
   KEGG R03348

13. Nicotinate D-ribonucleotide phosphohydrolase, EC 3.1.3.5
   nicotinate beta-D-ribonucleotide + H2O <-> beta-D-ribosylnicotinate + phosphate  (intracellular)
   Genes: CBUD_0329 or CBUD_1318
   KEGG R03346

14. ATP:nicotinamide-nucleotide adenylyltransferase, EC 2.7.7.1, 2.7.7.18
   H(+) + nicotinate beta-D-ribonucleotide + ATP <-> diphosphate(3-) + deamido-NAD(2-)  (intracellular)
   Genes: CBUD_1509 or MetaCyc_GJTP_1595_MONOMER
   KEGG R03005

15. Nicotinate D-ribonucleotide:diphosphate phosphoribosyltransferase, EC 2.4.2.11
   H(+) + nicotinate + 5-phosphoribosyl diphosphate <-> diphosphate(3-) + nicotinate beta-D-ribonucleotide  (intracellular)
   Genes: CBUD_1011 or MetaCyc_GJTP_1070_MONOMER
   KEGG R01724

16. Nicotinamide-D-ribonucleotide amidohydrolase, EC 3.5.1.42
   H2O + beta-nicotinamide D-ribonucleotide <-> NH4(+) + nicotinate beta-D-ribonucleotide  (intracellular)
   Genes: MetaCyc_GJTP_1044_MONOMER
   KEGG R02322

17. Nicotinamide amidohydrolase, EC 3.5.1.19
   H2O + nicotinamide <-> NH4(+) + nicotinate  (intracellular)
   Genes: CBUD_1010 or MetaCyc_GJTP_1069_MONOMER
   KEGG R01268

18. NAD nucleosidase, mitochondrial, EC 3.2.2.5, 3.2.2.6, 3.5.1.-
   H2O + NAD(+) <-> H(+) + nicotinamide + ADP-D-ribose  (intracellular)
   KEGG R00102

19. Nicotinamide D-ribonucleotide phosphoribohydrolase, EC 3.2.2.14
   H2O + beta-nicotinamide D-ribonucleotide <-> H(+) + nicotinamide + D-ribose 5-phosphate  (intracellular)
   KEGG R01270

20. Nicotinamide ribonucleotide phosphohydrolase, EC 3.1.3.5
   H2O + beta-nicotinamide D-ribonucleotide <-> beta-nicotinamide D-riboside + phosphate  (intracellular)
   Genes: CBUD_0329 or CBUD_1318 or MetaCyc_GJTP_1401_MONOMER
   KEGG R02323

21. glycerone phosphate:iminosuccinate alkyltransferase (cyclizing), EC 2.5.1.72
   Iminoaspartate + glycerone phosphate <-> 2 H2O + quinolinate(2-) + phosphate  (intracellular)
   Genes: CBUD_1476 or MetaCyc_GJTP_1563_MONOMER
   KEGG R04292

Subsystem: Nicotinate and nicotinamide metabolism